Phenylalanine, tyrosine and tryptophan biosynthesis - Leclercia sp. LSNIH1
KEGG pathway lei00400
Organism: Leclercia sp. LSNIH1 (Prokaryotes > Bacteria > Enterobacteria > Leclercia)
Derived from the reference map by orthology, which does not show that the pathway is active here.
Class: Metabolism > Amino acid metabolism

Shikimate pathway, phosphoenolpyruvate + erythrose-4P => chorismate (module M00022, complete in this genome):
(1) Phosphoenolpyruvate + D-Erythrose 4-phosphate => 2-Dehydro-3-deoxy-D-arabino-heptonate 7-phosphate. Phosphoenolpyruvate + D-Erythrose 4-phosphate + H2O <=> 2-Dehydro-3-deoxy-D-arabino-heptonate 7-phosphate + Orthophosphate (R01826, EC 2.5.1.54). Catalysed by 3-deoxy-7-phosphoheptulonate synthase: C2U54_11510, C2U54_14785, C2U54_22485.
(2) 2-Dehydro-3-deoxy-D-arabino-heptonate 7-phosphate => 3-Dehydroquinate. 2-Dehydro-3-deoxy-D-arabino-heptonate 7-phosphate <=> 3-Dehydroquinate + Orthophosphate (R03083, EC 4.2.3.4). Catalysed by 3-dehydroquinate synthase: C2U54_02915.
(3) 3-Dehydroquinate <=> 3-Dehydroshikimate. 3-Dehydroquinate <=> 3-Dehydroshikimate + H2O (R03084, EC 4.2.1.10). Catalysed by 3-dehydroquinate dehydratase II: aroQ (C2U54_02355).
(4) 3-Dehydroshikimate <=> Shikimate. Shikimate + NADP+ <=> 3-Dehydroshikimate + NADPH + H+ (R02413, EC 1.1.1.25). Catalysed by shikimate dehydrogenase: C2U54_02505.
(5) Shikimate => Shikimate 3-phosphate. ATP + Shikimate <=> ADP + Shikimate 3-phosphate (R02412, EC 2.7.1.71). Catalysed by shikimate kinase: C2U54_02920, C2U54_09725.
(6) Shikimate 3-phosphate <=> 5-O-(1-Carboxyvinyl)-3-phosphoshikimate. Phosphoenolpyruvate + Shikimate 3-phosphate <=> Orthophosphate + 5-O-(1-Carboxyvinyl)-3-phosphoshikimate (R03460, EC 2.5.1.19). Catalysed by 3-phosphoshikimate 1-carboxyvinyltransferase: aroA (C2U54_12535).
(7) 5-O-(1-Carboxyvinyl)-3-phosphoshikimate => Chorismate. 5-O-(1-Carboxyvinyl)-3-phosphoshikimate <=> Chorismate + Orthophosphate (R01714, EC 4.2.3.5). Catalysed by chorismate synthase: C2U54_21005.

Tryptophan biosynthesis, chorismate => tryptophan (module M00023, complete in this genome):
(1) Chorismate => Anthranilate. Chorismate + Ammonia <=> Anthranilate + Pyruvate + H2O (R00985, EC 4.1.3.27). Catalysed by anthranilate synthase component I: C2U54_18025; anthranilate synthase/phosphoribosyltransferase: C2U54_18030. Alternatively: Chorismate + L-Glutamine <=> Anthranilate + Pyruvate + L-Glutamate (R00986, EC 4.1.3.27). Catalysed by anthranilate synthase component I: C2U54_18025; anthranilate synthase/phosphoribosyltransferase: C2U54_18030.
(2) Anthranilate <=> N-(5-Phospho-D-ribosyl)anthranilate. N-(5-Phospho-D-ribosyl)anthranilate + Diphosphate <=> Anthranilate + 5-Phospho-alpha-D-ribose 1-diphosphate (R01073, EC 2.4.2.18). Catalysed by anthranilate synthase/phosphoribosyltransferase: C2U54_18030.
(3) N-(5-Phospho-D-ribosyl)anthranilate <=> 1-(2-Carboxyphenylamino)-1-deoxy-D-ribulose 5-phosphate (R03509, EC 5.3.1.24). Catalysed by indole-3-glycerol phosphate synthase / phosphoribosylanthranilate isomerase: C2U54_18035.
(4) 1-(2-Carboxyphenylamino)-1-deoxy-D-ribulose 5-phosphate <=> Indoleglycerol phosphate. 1-(2-Carboxyphenylamino)-1-deoxy-D-ribulose 5-phosphate <=> Indoleglycerol phosphate + CO2 + H2O (R03508, EC 4.1.1.48). Catalysed by indole-3-glycerol phosphate synthase / phosphoribosylanthranilate isomerase: C2U54_18035.
(5) Indoleglycerol phosphate <=> L-Tryptophan. L-Serine + Indoleglycerol phosphate <=> L-Tryptophan + D-Glyceraldehyde 3-phosphate + H2O (R02722, EC 4.2.1.20). Catalysed by tryptophan synthase alpha chain: C2U54_18045; tryptophan synthase beta chain: trpB (C2U54_18040).

Phenylalanine biosynthesis, chorismate => phenylpyruvate => phenylalanine (module M00024, complete in this genome):
(1) Chorismate <=> Prephenate (R01715, EC 5.4.99.5). Catalysed by chorismate mutase / prephenate dehydratase: pheA (C2U54_22470); chorismate mutase / prephenate dehydrogenase: tyrA (C2U54_22480).
(2) Prephenate => Phenylpyruvate. Prephenate <=> Phenylpyruvate + H2O + CO2 (R01373, EC 4.2.1.51). Catalysed by chorismate mutase / prephenate dehydratase: pheA.
(3) Phenylpyruvate <=> L-Phenylalanine. L-Phenylalanine + 2-Oxoglutarate <=> Phenylpyruvate + L-Glutamate (R00694, EC 2.6.1.1, 2.6.1.57, 2.6.1.9). Catalysed by aspartate aminotransferase: C2U54_12635; histidinol-phosphate aminotransferase: C2U54_19725; aromatic-amino-acid transaminase: C2U54_06235.

Tyrosine biosynthesis, chorismate => HPP => tyrosine (module M00025, complete in this genome):
(1) Chorismate <=> Prephenate. Reaction R01715 (pheA, tyrA), as in step 1 of module M00024.
(2) Prephenate <=> 3-(4-Hydroxyphenyl)pyruvate. Prephenate + NAD+ <=> 3-(4-Hydroxyphenyl)pyruvate + CO2 + NADH + H+ (R01728, EC 1.3.1.12). Catalysed by chorismate mutase / prephenate dehydrogenase: tyrA.
(3) 3-(4-Hydroxyphenyl)pyruvate <=> L-Tyrosine. L-Tyrosine + 2-Oxoglutarate <=> 3-(4-Hydroxyphenyl)pyruvate + L-Glutamate (R00734, EC 2.6.1.1, 2.6.1.57, 2.6.1.9). Catalysed by aspartate aminotransferase: C2U54_12635; histidinol-phosphate aminotransferase: C2U54_19725; aromatic-amino-acid transaminase: C2U54_06235.

Further reactions:
  Prephenate => L-Arogenate. Oxaloacetate + L-Arogenate <=> L-Aspartate + Prephenate (R01731, EC 2.6.1.57). Catalysed by aromatic-amino-acid transaminase: C2U54_06235.
  L-Arogenate => L-Phenylalanine. L-Arogenate <=> L-Phenylalanine + H2O + CO2 (R00691, EC 4.2.1.51). Catalysed by chorismate mutase / prephenate dehydratase: pheA.
  Shikimate <=> 3-Dehydroshikimate. Shikimate + PQQ <=> 3-Dehydroshikimate + PQQH2 (R02415, EC 1.1.5.8). Catalysed by quinate dehydrogenase (quinone): C2U54_17145.
  Indoleglycerol phosphate <=> Indole. Indoleglycerol phosphate <=> Indole + D-Glyceraldehyde 3-phosphate (R02340, EC 4.2.1.20). Catalysed by tryptophan synthase alpha chain: C2U54_18045; tryptophan synthase beta chain: trpB.
  Indole => L-Tryptophan. L-Serine + Indole <=> L-Tryptophan + H2O (R00674, EC 4.2.1.20). Catalysed by tryptophan synthase alpha chain: C2U54_18045; tryptophan synthase beta chain: trpB.
  Quinate <=> 3-Dehydroquinate. Quinate + PQQ <=> PQQH2 + 3-Dehydroquinate (R01873, EC 1.1.5.8). Catalysed by quinate dehydrogenase (quinone): C2U54_17145.

Modules complete in this genome:
  Shikimate pathway, phosphoenolpyruvate + erythrose-4P => chorismate (M00022)
  Tryptophan biosynthesis, chorismate => tryptophan (M00023)
  Phenylalanine biosynthesis, chorismate => phenylpyruvate => phenylalanine (M00024)
  Tyrosine biosynthesis, chorismate => HPP => tyrosine (M00025)
